One subsystem of EMBL GEMs Bacteroides coprocola DSM 17136, a genome-scale metabolic model of Bacteroides coprocola DSM 17136: 3 reactions and 3 genes.
The model file names no subsystems; reactions are grouped by the subsystem or pathway that their identifiers have in BiGG, VMH, KEGG or MetaCyc, so a group may be only a fragment of its pathway.

- AMP + Inorganic triphosphate <-> ADP + Diphosphate in the cytosol. Adenylate kinase (Inorganic triphosphate) (EC 2.7.4.3), encoded by ACDG22_RS00445.
- CMP + H+ + H2O -> Ammonium + UMP in the cytosol. CMP deaminase (EC 3.5.4.12), encoded by ACDG22_RS08170.
- ATP + Ammonium + UTP -> ADP + CTP + 2 H+ + Phosphate in the cytosol. CTP synthase  NH3 (EC 6.3.4.2), encoded by ACDG22_RS11465.

Subsystem: Nucleotide Metabolism